Fatty acid elongation in an organism or community that the file does not name
Subsystem of Leptothrix_0 (cgj-tang/MAMBO_MCMC_run), a genome-scale metabolic model of an organism or community that the file does not name. It holds 18 reactions and 19 genes.
The model file names no subsystems; reactions are grouped by the subsystem or pathway that their identifiers have in BiGG, VMH, KEGG or MetaCyc, so a group may be only a fragment of its pathway.

1. (S)-3-Hydroxytetradecanoyl-CoA hydro-lyase (rxn03241_c0), EC 4.2.1.17, 4.2.1.74
   (S)-3-Hydroxytetradecanoyl-CoA ⇌ H2O + (2E)-Tetradecenoyl-CoA  (cytosol_0)
   Genes: (kb|g.1257.peg.1054) or (kb|g.1257.peg.4137) or (kb|g.1257.peg.969) or (kb|g.1257.peg.1412) or (kb|g.1257.peg.3900) or (kb|g.1257.peg.4309) or (kb|g.1257.peg.1714) or (kb|g.1257.peg.1829) or (kb|g.1257.peg.1405) or (kb|g.1257.peg.3232)

2. Lauroyl-CoA:acetyl-CoA C-acyltransferase (rxn06510_c0), EC 2.3.1.16
   Acetyl-CoA + Lauroyl-CoA ⇌ CoA + 3-Oxotetradecanoyl-CoA  (cytosol_0)
   Genes: (kb|g.1257.peg.3941) or (kb|g.1257.peg.3956) or (kb|g.1257.peg.1973) or (kb|g.1257.peg.1334)

3. (S)-3-Hydroxytetradecanoyl-CoA:NAD+ oxidoreductase (rxn06777_c0), EC 1.1.1.211, 1.1.1.35
   NAD + (S)-3-Hydroxytetradecanoyl-CoA ⇌ NADH + H+ + 3-Oxotetradecanoyl-CoA  (cytosol_0)
   Genes: unknown gene and ((kb|g.1257.peg.4309) or (kb|g.1257.peg.3900))

4. (S)-Hydroxydecanoyl-CoA:NAD+ oxidoreductase (rxn03244_c0), EC 1.1.1.211, 1.1.1.35
   NAD + (S)-Hydroxydecanoyl-CoA ⇌ NADH + H+ + 3-Oxodecanoyl-CoA  (cytosol_0)
   Genes: unknown gene and ((kb|g.1257.peg.4309) or (kb|g.1257.peg.3900))

5. Octanoyl-CoA:acetyl-CoA C-acyltransferase (rxn02680_c0), EC 2.3.1.16
   Acetyl-CoA + Octanoyl-CoA ⇌ CoA + 3-Oxodecanoyl-CoA  (cytosol_0)
   Genes: (kb|g.1257.peg.3941) or (kb|g.1257.peg.3956) or (kb|g.1257.peg.1973) or (kb|g.1257.peg.1334)

6. (S)-Hydroxydecanoyl-CoA hydro-lyase (rxn03245_c0), EC 4.2.1.17, 4.2.1.74
   (S)-Hydroxydecanoyl-CoA ⇌ H2O + (2E)-Decenoyl-CoA  (cytosol_0)
   Genes: (kb|g.1257.peg.1054) or (kb|g.1257.peg.4137) or (kb|g.1257.peg.969) or (kb|g.1257.peg.1412) or (kb|g.1257.peg.3900) or (kb|g.1257.peg.4309) or (kb|g.1257.peg.1714) or (kb|g.1257.peg.1829) or (kb|g.1257.peg.1405) or (kb|g.1257.peg.3232)

7. (S)-3-Hydroxydodecanoyl-CoA hydro-lyase (rxn02911_c0), EC 4.2.1.17, 4.2.1.74
   (S)-3-Hydroxydodecanoyl-CoA ⇌ H2O + (2E)-Dodecenoyl-CoA  (cytosol_0)
   Genes: (kb|g.1257.peg.1054) or (kb|g.1257.peg.4137) or (kb|g.1257.peg.969) or (kb|g.1257.peg.1412) or (kb|g.1257.peg.3900) or (kb|g.1257.peg.4309) or (kb|g.1257.peg.1714) or (kb|g.1257.peg.1829) or (kb|g.1257.peg.1405) or (kb|g.1257.peg.3232)

8. Hexanoyl-CoA:acetyl-CoA C-acyltransferase (rxn03248_c0), EC 2.3.1.16
   Acetyl-CoA + Hexanoyl-CoA ⇌ CoA + 3-Oxooctanoyl-CoA  (cytosol_0)
   Genes: (kb|g.1257.peg.3941) or (kb|g.1257.peg.3956) or (kb|g.1257.peg.1973) or (kb|g.1257.peg.1334)

9. (S)-Hydroxyoctanoyl-CoA:NAD+ oxidoreductase (rxn03246_c0), EC 1.1.1.211, 1.1.1.35
   NAD + (S)-Hydroxyoctanoyl-CoA ⇌ NADH + H+ + 3-Oxooctanoyl-CoA  (cytosol_0)
   Genes: unknown gene and ((kb|g.1257.peg.4309) or (kb|g.1257.peg.3900))

10. (S)-3-Hydroxyhexadecanoyl-CoA:NAD+ oxidoreductase (rxn03239_c0), EC 1.1.1.211, 1.1.1.35
   NAD + (S)-3-Hydroxyhexadecanoyl-CoA ⇌ NADH + H+ + 3-Oxopalmitoyl-CoA  (cytosol_0)
   Genes: unknown gene and ((kb|g.1257.peg.4309) or (kb|g.1257.peg.3900))

11. myristoyl-CoA:acetylCoA C-myristoyltransferase (rxn02804_c0), EC 2.3.1.155, 2.3.1.16
   Acetyl-CoA + Myristoyl-CoA ⇌ CoA + 3-Oxopalmitoyl-CoA  (cytosol_0)
   Genes: (kb|g.1257.peg.3941) or (kb|g.1257.peg.3956) or (kb|g.1257.peg.1973) or (kb|g.1257.peg.1334)

12. (S)-3-Hydroxydodecanoyl-CoA:NAD+ oxidoreductase (rxn03242_c0), EC 1.1.1.211, 1.1.1.35
   NAD + (S)-3-Hydroxydodecanoyl-CoA ⇌ NADH + H+ + 3-Oxododecanoyl-CoA  (cytosol_0)
   Genes: unknown gene and ((kb|g.1257.peg.4309) or (kb|g.1257.peg.3900))

13. Decanoyl-CoA:acetyl-CoA C-acyltransferase (rxn03243_c0), EC 2.3.1.16
   Acetyl-CoA + Decanoyl-CoA ⇌ CoA + 3-Oxododecanoyl-CoA  (cytosol_0)
   Genes: (kb|g.1257.peg.3941) or (kb|g.1257.peg.3956) or (kb|g.1257.peg.1973) or (kb|g.1257.peg.1334)

14. (S)-Hydroxyhexanoyl-CoA hydro-lyase (rxn03250_c0), EC 4.2.1.-, 4.2.1.17, 4.2.1.74
   (S)-Hydroxyhexanoyl-CoA ⇌ H2O + (2E)-Hexenoyl-CoA  (cytosol_0)
   Genes: (kb|g.1257.peg.1054) or (kb|g.1257.peg.4137) or (kb|g.1257.peg.969) or (kb|g.1257.peg.1412) or (kb|g.1257.peg.3900) or (kb|g.1257.peg.4309) or (kb|g.1257.peg.1714) or (kb|g.1257.peg.1829) or (kb|g.1257.peg.1405) or (kb|g.1257.peg.3232)

15. Acetyl-CoA:acetyl-CoA C-acetyltransferase (rxn00874_c0), EC 2.3.1.16, 2.3.1.9
   Acetyl-CoA + Butyryl-CoA ⇌ CoA + 3-Oxohexanoyl-CoA  (cytosol_0)
   Genes: ((kb|g.1257.peg.3941) or (kb|g.1257.peg.3956) or (kb|g.1257.peg.1973) or (kb|g.1257.peg.1334)) or ((kb|g.1257.peg.3956) or (kb|g.1257.peg.1334) or (kb|g.1257.peg.406) or (kb|g.1257.peg.3360) or (kb|g.1257.peg.4254) or (kb|g.1257.peg.3941) or (kb|g.1257.peg.3970) or (kb|g.1257.peg.4171))

16. (S)-Hydroxyhexanoyl-CoA:NAD+ oxidoreductase (rxn03249_c0), EC 1.1.1.211, 1.1.1.35
   NAD + (S)-Hydroxyhexanoyl-CoA ⇌ NADH + H+ + 3-Oxohexanoyl-CoA  (cytosol_0)
   Genes: unknown gene and ((kb|g.1257.peg.4309) or (kb|g.1257.peg.3900))

17. (S)-3-Hydroxyhexadecanoyl-CoA hydro-lyase (rxn03240_c0), EC 4.2.1.17, 4.2.1.74
   (S)-3-Hydroxyhexadecanoyl-CoA ⇌ H2O + (2E)-Hexadecenoyl-CoA  (cytosol_0)
   Genes: (kb|g.1257.peg.1054) or (kb|g.1257.peg.4137) or (kb|g.1257.peg.969) or (kb|g.1257.peg.1412) or (kb|g.1257.peg.3900) or (kb|g.1257.peg.4309) or (kb|g.1257.peg.1714) or (kb|g.1257.peg.1829) or (kb|g.1257.peg.1405) or (kb|g.1257.peg.3232)

18. (S)-Hydroxyoctanoyl-CoA hydro-lyase (rxn03247_c0), EC 4.2.1.17, 4.2.1.74
   (S)-Hydroxyoctanoyl-CoA ⇌ H2O + (2E)-Octenoyl-CoA  (cytosol_0)
   Genes: (kb|g.1257.peg.1054) or (kb|g.1257.peg.4137) or (kb|g.1257.peg.969) or (kb|g.1257.peg.1412) or (kb|g.1257.peg.3900) or (kb|g.1257.peg.4309) or (kb|g.1257.peg.1714) or (kb|g.1257.peg.1829) or (kb|g.1257.peg.1405) or (kb|g.1257.peg.3232)